paonew (lmarmiesse/FlexFlux): Reactions with no subsystem (part 4 of 4)
Organism: Pseudomonas aeruginosa PAO1
888 reactions and 802 genes.

reaction | equation | compartment | EC | gene rule | PMID
2-Phosphonoacetaldehyde phosphonohydrolase | Phosphonoacetaldehyde + H2O -> Acetaldehyde + Orthophosphate | cytosol | - | phnX | -
N2-Succinyl-L-glutamate 5-semialdehyde:NAD+ oxidoreductase | NAD+ + N2-Succinyl-L-glutamate 5-semialdehyde + H2O <-> N2-Succinyl-L-glutamate + 2 H+ + NADH | cytosol | - | aruD | -
N2-Succinyl-L-glutamate + H2O >=< L-Glutamate + Succinate | N2-Succinyl-L-glutamate + H2O -> Succinate + L-Glutamate | cytosol | - | aruE | -
(S)-3-Hydroxytetradecanoyl-CoA hydro-lyase | (S)-3-Hydroxytetradecanoyl-CoA <-> trans-Tetradec-2-enoyl-CoA + H2O | cytosol | - | faoA or liuC or PA0744 or PA1748 or PA1821 | -
4-Carboxymuconolactone carboxy-lyase | 2-Carboxy-2,5-dihydro-5-oxofuran-2-acetate + H+ <-> 2-Oxo-2,3-dihydrofuran-5-acetate + CO2 | cytosol | - | pcaC or PA4486 | -
2-Oxo-2,5-dihydrofuran-5-acetate delta3-delat2-isomerase | 2,5-Dihydro-5-oxofuran-2-acetate <-> 2-Oxo-2,3-dihydrofuran-5-acetate | cytosol | - | catC | -
4-Carboxymethylbut-3-en-4-olide enol-lactonohydrolase | 2-Oxo-2,3-dihydrofuran-5-acetate + H2O <-> H+ + 3-Oxoadipate | cytosol | - | pcaD | -
Palmitate:CoA ligase (AMP-forming) | ATP + Palmitate + CoA <-> Palmitoyl-CoA + Pyrophosphate + AMP | cytosol | - | (PA1288 or PA4589) and (fadD1 or fadD2) | -
Palmitoyl-CoA:oxygen 2-oxidoreductase | Palmitoyl-CoA + FAD -> FADH2 + trans-Hexadec-2-enoyl-CoA | cytosol | - | PA2552 or PA2550 or PA2815 | -
(S)-3-Hydroxyhexadecanoyl-CoA hydro-lyase | (S)-3-Hydroxyhexadecanoyl-CoA <-> trans-Hexadec-2-enoyl-CoA + H2O | cytosol | - | faoA or liuC or PA0744 or PA1748 or PA1821 | -
(S)-Hydroxyhexanoyl-CoA hydro-lyase | (S)-Hydroxyhexanoyl-CoA <-> trans-Hex-2-enoyl-CoA + H2O | cytosol | - | faoA or liuC or PA0744 or PA1748 or PA1821 | -
Hexanoyl-CoA:(acceptor) 2,3-oxidoreductase | Hexanoyl-CoA + FAD <-> FADH2 + trans-Hex-2-enoyl-CoA | cytosol | - | PA5020 or PA2815 or PA2550 | -
3-Isopropylmalate:NAD+ oxidoreductase | NAD+ + 3-Isopropylmalate <-> 3-Carboxy-4-methyl-2-oxopentanoate + H+ + NADH | cytosol | - | leuB | -
4-Methyl-2-oxopentanoate + CO2 >=<3-Carboxy-4-methyl-2-oxopentanoate (R) | 3-Carboxy-4-methyl-2-oxopentanoate + H+ -> 4-Methyl-2-oxopentanoate + CO2 | cytosol | - | - | -
ATP:nucleoside-diphosphate phosphatransferase | dIDP + ATP + H+ <-> dITP + ADP | cytosol | - | ndk | -
ATP:polyphosphate phosphotransferase | Pyrophosphate + ATP <-> Inorganic triphosphate + ADP | cytosol | - | ppk | -
Cobalt-precorrin 6 + NADPH + H+ >=< Cobalt-dihydro-precorrin 6 +NADP+ | H+ + NADPH + Cobalt-precorrin 6 <-> Cobalt-dihydro-precorrin 6 + NADP+ | cytosol | - | PA2909 | -
(S)-3-Hydroxydodecanoyl-CoA hydro-lyase | (S)-3-Hydroxydodecanoyl-CoA <-> 2-trans-Dodecenoyl-CoA + H2O | cytosol | - | faoA or liuC or PA0744 or PA1748 or PA1821 | -
succinate dehyrdogenase | FADH2 + Ubiquinone-8 <-> FAD + Ubiquinol-8 | cytosol | - | sdhD or sdhB or sdhC or sdhA | -
Propanoate:CoA ligase (AMP-forming) | ATP + 2 H+ + Propanoate <-> Propinol adenylate + Pyrophosphate | cytosol | - | acsB or acsA or PA3568 or PA2555 | -
D-Mannitol:NAD+ 2-oxidoreductase | NAD+ + Mannitol <-> H+ + NADH + D-Fructose | cytosol | - | mtlD | -
ATP:D-fructose 6-phosphotransferase | ATP + D-Fructose -> H+ + D-Fructose 6-phosphate + ADP | cytosol | - | mtlZ | -
D-Glucuronolactone lactonohydrolase | D-Glucuronolactone + H2O <-> H+ + D-Glucuronate | cytosol | - | PA5312 or PA0219 or exaC or PA4022 or PA4073 or PA4189 or PA4899 or PA1027 | -
(R,R)-Butane-2,3-diol:NAD+ oxidoreductase | NAD+ + (R,R)-Butane-2,3-diol <-> H+ + (R)-Acetoin + NADH | cytosol | - | PA4153 | -
GDP-6-deoxy-D-mannose:NADP+ 4-oxidoreductase | GDP-6-deoxy-D-mannose + NADP+ <-> H+ + NADPH + GDP-4-dehydro-6-deoxy-D-mannose | cytosol | - | rmd | -
2,4-dienoyl-CoA reductase (C10) | H+ + NADPH + trans,trans-2,3,4,5-tetradehydroacyl-CoA (C10) <-> Trans-2,3-didehydroacyl-CoA (C10) + NADP+ | cytosol | - | fadH2 or fadH1 | -
(S)-Lactaldehyde:NAD+ oxidoreductase | NAD+ + (S)-Lactaldehyde + H2O <-> 2 H+ + (S)-Lactate + NADH | cytosol | - | PA5312 or PA0219 or exaC or PA4022 or PA4073 or PA4189 or PA4899 or PA1027 | -
(S)-Lactate:ferricytochrome-c 2-oxidoreductase | 2 Ferricytochrome c + (S)-Lactate -> Pyruvate + 2 H+ + 2 Ferrocytochrome c | cytosol | - | lldA or lldD | -
Ferrocytochrome-c:oxygen oxidoreductase (R) | 2 H+ + Nitrite + Ferrocytochrome c -> Ferricytochrome c + Nitric oxide + H2O | cytosol | - | nirL and nirJ and nirF and nirS | -
nitric-oxide reductase | 2 Nitric oxide + Ubiquinol-8 -> Ubiquinone-8 + Nitrous oxide + H2O | cytosol | - | norB or norC or nirQ or PA0521 or PA0522 or PA0525 | -
nitrous-oxide reductase precursor | Ubiquinol-8 + Nitrous oxide -> Ubiquinone-8 + Nitrogen + H2O | cytosol | - | nosZ | -
Ferrocytochrome-c:hydrogen-peroxide oxidoreductase | H2O2 + 2 H+ + 2 Ferrocytochrome c -> 2 Ferricytochrome c + 2 H2O | cytosol | - | ccpR | -
ATP:selenide, water phosphotransferase | ATP + Selenide + H2O <-> AMP + Orthophosphate + Selenophosphate | cytosol | - | selD | -
adenylate kinase | AMP + ATP <-> 2 ADP | cytosol | - | adk | -
Sedoheptulose 7-phosphate >=< D-Glycero-D-manno-heptose 7-phosphate | Sedoheptulose 7-phosphate <-> D-Glycero-D-manno-heptose 7-phosphate | cytosol | - | PA4425 | -
ATP + D-Glycero-D-manno-heptose 7-phosphate >=< ADP +D-Glycero-D-manno-heptose 1,7-bisphosphate | ATP + D-Glycero-D-manno-heptose 7-phosphate -> H+ + ADP + D-Glycero-D-manno-heptose 1,7-bisphosphate | cytosol | - | rfaE | -
D-Glycero-D-manno-heptose 1,7-bisphosphate + H2O >=<D-Glycero-D-manno-heptose 1-phosphate + Orthophosphate | D-Glycero-D-manno-heptose 1,7-bisphosphate + H2O -> D-Glycero-D-manno-heptose 1-phosphate + Orthophosphate | cytosol | - | PA0006 | -
ATP + D-Glycero-D-manno-heptose 1-phosphate >=< Pyrophosphate +ADP-D-glycero-D-manno-heptose | D-Glycero-D-manno-heptose 1-phosphate + ATP + H+ -> Pyrophosphate + ADP-D-glycero-D-manno-heptose | cytosol | - | rfaE | -
ADP-D-glycero-D-manno-heptose 6-epimerase | ADP-D-glycero-D-manno-heptose -> ADP-L-glycero-D-manno-heptose | cytosol | - | rfaD or rfaD | -
2-Deoxy-D-ribose 5-phosphate + ADP >=< Deoxyribose + ATP | H+ + 2-Deoxy-D-ribose 5-phosphate + ADP <-> Deoxyribose + ATP | cytosol | - | rbsK | -
Pyridoxine:oxygen oxidoreductase (deaminating) | Oxygen + Pyridoxine <-> H2O2 + Pyridoxal | cytosol | - | pdxH | -
Pyridoxamine:oxygen oxidoreductase (deaminating) | Pyridoxamine + Oxygen + H2O <-> H2O2 + NH4+ + Pyridoxal | cytosol | - | pdxH | -
ATP:pyridoxal 5'-phosphotransferase | ATP + Pyridoxal -> H+ + ADP + Pyridoxal phosphate | cytosol | - | pdxY | -
Pyridoxine 5-phosphate:oxygen oxidoreductase (deaminating) | Oxygen + Pyridoxine phosphate <-> H2O2 + Pyridoxal phosphate | cytosol | - | pdxH | -
4a-hydroxytetrahydrobiopterin hydro-lyase | (6R)-6-(L-erythro-1,2-Dihydroxypropyl)-5,6,7,8-tetrahydro-4a-hydroxypterin <-> (6R)-6-(L-erythro-1,2-Dihydroxypropyl)-7,8-dihydro-6H-pterin + H2O | cytosol | - | phhB | -
2-Nitropropane:oxygen 2-oxidoreductase | Oxygen + 2 2-Nitropropane <-> 2 H+ + 2 Nitrite + 2 Acetone | cytosol | - | PA1024 | -
NTRIR2x | 5 H+ + Nitrite + 3 NADH -> 3 NAD+ + NH4+ + 2 H2O | cytosol | - | nirB or nirD | -
5,6-Dihydrouracil amidohydrolase | 5,6-Dihydrouracil + H2O <-> H+ + 3-Ureidopropionate | cytosol | - | dht | -
N-Carbamoyl-beta-alanine amidohydrolase | 2 H+ + 3-Ureidopropionate + H2O -> NH4+ + CO2 + beta-Alanine | cytosol | - | PA0444 | -
arsenate reductase | glutaredoxin (reduced) + Arsenate ion <-> Arsenite + glutaredoxin (disulfide) | cytosol | - | PA0950 or arsC | -
(S)-Hydroxyoctanoyl-CoA hydro-lyase | (S)-Hydroxyoctanoyl-CoA <-> trans-Oct-2-enoyl-CoA + H2O | cytosol | - | faoA or liuC or PA0744 or PA1748 or PA1821 | -
ATP:CMP phosphotransferase | ATP + CMP <-> CDP + ADP | cytosol | - | cmk | -
ATP:nucleoside-diphosphate phosphatransferase | IDP + ATP <-> ITP + ADP | cytosol | - | ndk | -
NADPH:NAD+ oxidoreductase (B-specific) | NAD+ + NADPH <-> NADH + NADP+ | cytosol | - | sth | -
beta-lactamase | Penicillin + H2O <-> Penicilloic acid + H+ | cytosol | - | ampC | -
3,4-Dihydroxyphenylethyleneglycol:NAD+ oxidoreductase | NAD+ + 3,4-Dihydroxyphenylethyleneglycol <-> 3,4-Dihydroxymandelaldehyde + H+ + NADH | cytosol | - | PA5312 or PA0219 or exaC or PA4022 or PA4073 or PA4189 or PA4899 or PA1027 | -
ATP:nucleoside-diphosphate phosphatransferase | ATP + GDP <-> ADP + GTP | cytosol | - | ndk | -
ATP:nicotinamide-nucleotide adenylyltransferase | Nicotinamide D-ribonucleotide + ATP + H+ <-> NAD+ + Pyrophosphate | cytosol | - | nadD | -
D-Mannose 6-phosphate 1,6-phosphomutase | D-Mannose 6-phosphate <-> D-Mannose 1-phosphate | cytosol | - | algC | -
GDP:D-mannose-1-phosphate guanylyltransferase | D-Mannose 1-phosphate + H+ + GDP <-> GDPmannose + Orthophosphate | cytosol | - | wbpW or pslB or algA | -
GDPmannose 4,6-hydro-lyase | GDPmannose -> GDP-4-dehydro-6-deoxy-D-mannose + H2O | cytosol | - | gmd | -
GDP-D-mannose:NAD+ 6-oxidoreductase | 2 NAD+ + GDPmannose + H2O -> 3 H+ + GDP-D-mannuronate + 2 NADH | cytosol | - | algD | -
Poly(beta-d-mannuronate) lyase precursor | 2 GDP-D-mannuronate -> Alginate + 2 GDP | cytosol | - | alg8 or alg44 | -
alginate-c5-mannuronan-epimerase | Alginate -> Epimerized Alginate Dimer | cytosol | - | algX or algG or algK | -
GTP:alpha-D-mannose-1-phosphate guanylyltransferase | D-Mannose 1-phosphate + H+ + GTP -> Pyrophosphate + GDPmannose | cytosol | - | algA | -
2,5-Dihydro-5-oxofuran-2-acetate lyase (decyclizing) | H+ + 2,5-Dihydro-5-oxofuran-2-acetate <-> cis,cis-Muconate | cytosol | - | catB | -
HCO3 equilibration reaction | CO2 + H2O <-> HCO3- + H+ | cytosol | - | cynT or PA0102 or PA4676 | -
Cyanate aminohydrolase | HCO3- + Cyanate + 3 H+ -> NH4+ + 2 CO2 | cytosol | - | cynS | -
Isocitrate:NADP+ oxidoreductase (decarboxylating) | 2 H+ + Isocitrate + NADP+ <-> Oxalosuccinate + NADPH | cytosol | - | idh and icd | -
Cobalt-precorrin 8 >=< Cobyrinate | Cobalt-precorrin 8 <-> Cobyrinate | cytosol | - | cobH | -
4-hydroxyphenylacetate 3-monooxygenase | Oxygen + 4-Hydroxyphenylacetate + H+ + NADH <-> NAD+ + 3,4-Dihydroxyphenylacetate + H2O | cytosol | - | hpaA or hpaC | -
3,4-Dihydroxyphenylacetate:oxygen 2,3-oxidoreductase (decyclizing) | 3,4-Dihydroxyphenylacetate + Oxygen <-> 2 H+ + 2-Hydroxy-5-carboxymethylmuconate semialdehyde | cytosol | - | hpcB | -
5-Carboxymethyl-2-hydroxymuconic-semialdehyde:NAD+ oxidoreductase | NAD+ + 2-Hydroxy-5-carboxymethylmuconate semialdehyde + H2O <-> H+ + 5-Carboxymethyl-2-hydroxymuconate + NADH | cytosol | - | hpcC | -
2,4-dienoyl-CoA reductase (C8) | H+ + NADPH + trans,trans-2,3,4,5-tetradehydroacyl-CoA (C8) <-> Trans-2,3-didehydroacyl-CoA (C8) + NADP+ | cytosol | - | fadH2 or fadH1 | -
Quinate:NAD+ 5-oxidoreductase | NAD+ + Quinate -> H+ + 3-Dehydroquinate + NADH | cytosol | - | - | -
Butanoyl-CoA:oxygen 2-oxidoreductase | Butanoyl-CoA + FAD -> FADH2 + Crotonoyl-CoA | cytosol | - | PA2552 or PA2550 or PA2815 | -
Cytosine deaminase | H+ + Cytosine + H2O -> Uracil + NH4+ | cytosol | - | codA | -
fatty acid oxidation (Butanoyl-CoA ) | NAD+ + Butanoyl-CoA + FAD + H2O -> FADH2 + Acetoacetyl-CoA + H+ + NADH | cytosol | - | PA1737 or PA2554 or faoA or PA5188 | -
Carbonic acid hydro-lyase (R) | CO2 + H2O -> Carbonic acid | cytosol | - | PA0102 | -
N4-Acetylaminobutanal:NAD+ oxidoreductase | NAD+ + N4-Acetylaminobutanal + H2O -> 4-Acetamidobutanoate + H+ + NADH | cytosol | - | PA5312 or PA0219 or exaC or PA4022 or PA4073 or PA4189 or PA4899 or PA1027 | -
Diacylglycerol kinase (PAO1) | 50 ATP + 1,2-Diacylglycerol (PAO1) -> 50 H+ + 50 ADP + 1,2-Diacyl-sn-glycerol 3-phosphate (PAO1) | cytosol | - | dgkA | -
Chitobiose + H2O >=< 2 N-Acetyl-D-glucosamine | Chitobiose + H2O -> 2 N-Acetyl-D-glucosamine | cytosol | - | nagZ | -
2'-Deoxyadenosine 5'-monophosphate phosphohydrolase | dAMP + H2O -> Orthophosphate + Deoxyadenosine | cytosol | - | surE | -
Deoxyadenosine aminohydrolase | H+ + Deoxyadenosine + H2O -> NH4+ + Deoxyinosine | cytosol | - | PA0148 | -
Tetradecanoyl-CoA:(acceptor) 2,3-oxidoreductase | FAD + Tetradecanoyl-CoA -> FADH2 + trans-Tetradec-2-enoyl-CoA | cytosol | - | PA2552 or PA2550 or PA2815 | -
3-Butyn-1-al + PQQH2 >=< 3-Butyn-1-ol + PQQ (R) | 3-Butyn-1-ol + PQQ -> 3-Butyn-1-al + PQQH2 | cytosol | - | exaA | -
3-Butyn-1-al:NAD+ oxidoreductase | NAD+ + 3-Butyn-1-al + H2O -> 3-Butynoate + H+ + NADH | cytosol | - | PA5312 or PA0219 or exaC or PA4022 or PA4073 or PA4189 or PA4899 or PA1027 | -
Superoxide:superoxide oxidoreductase | 2 H+ + 2 O2.- -> H2O2 + Oxygen | cytosol | - | sodM or sodB | -
atp consumption proxy | ATP + H2O -> Orthophosphate + H+ + ADP | cytosol | - | - | -
Precorrin-6Y:NADP+ oxidoreductase (R) | Precorrin 6X + H+ + NADPH -> Precorrin 6Y + NADP+ | cytosol | - | PA2909 | -
D-Gluconate:(acceptor) 2-oxidoreductase | FAD + D-Gluconic acid -> 2-Dehydro-D-gluconate + FADH2 | cytosol | - | PA2266 and PA2264 and PA2265 | -
2-keto-gluconokinase | 2-Dehydro-D-gluconate + ATP -> H+ + ADP + 6-Phospho-2-dehydro-D-gluconate | cytosol | - | PA2261 | -
2-Keto-gluconate-6-phosphate hydrogenase | H+ + NADPH + 6-Phospho-2-dehydro-D-gluconate -> 6-Phospho-D-gluconate + NADP+ | cytosol | - | PA2263 | -
6-Phospho-D-gluconate hydro-lyase | 6-Phospho-D-gluconate -> 2-Dehydro-3-deoxy-6-phospho-D-gluconate + H2O | cytosol | - | edd | -
(3R)-beta-Leucine:NAD+ oxidoreductase(deaminating) | NAD+ + (3R)-beta-Leucine + H2O -> 3-Oxo-4-methylpentanoate + NH4+ + NADH | cytosol | - | ldh | -
sn-Glycero-3-phosphocholine glycerophosphohydrolase | sn-Glycero-3-phosphocholine + H2O -> Choline + H+ + sn-Glycerol 3-phosphate | cytosol | - | PA2990 | -
choline dehydrogenase (FAD-dependent) | Choline + FAD -> FADH2 + Betaine aldehyde | cytosol | - | betA | -
p-Cumic alcohol:NAD+ oxidoreductase | Betaine aldehyde + NAD+ + H2O -> Betaine + 2 H+ + NADH | cytosol | - | PA5312 or PA0219 or exaC or PA4022 or PA4073 or PA4189 or PA4899 or PA1027 | -
4-Hydroxybenzoate,NADH:oxygen oxidoreductase (3-hydroxylating) | Oxygen + H+ + NADPH + 4-Hydroxybenzoate -> 3,4-Dihydroxybenzoate + NADP+ + H2O | cytosol | - | pobA | -
ATP:shikimate 3-phosphotransferase | ATP + Shikimate -> Shikimate 3-phosphate + H+ + ADP | cytosol | - | aroK | -
L-Histidinol-phosphate phosphohydrolase | L-Histidinol phosphate + H2O -> L-Histidinol + Orthophosphate | cytosol | - | - | -
L-Histidinol:NAD+ oxidoreductase | 2 NAD+ + L-Histidinol + H2O -> 3 H+ + 2 NADH + L-Histidine | cytosol | - | hisD | -
L-Histidine ammonia-lyase | L-Histidine <-> Urocanate + NH4+ | cytosol | - | hutH | -
4,5-Dihydro-4-oxo-5-imidazolepropanoate hydro-lyase (R) | Urocanate + H2O -> 4-Imidazolone-5-propanoate | cytosol | - | hutU | -
4-Imidazolone-5-propanoate amidohydrolase | 4-Imidazolone-5-propanoate + H2O -> N-Formimino-L-glutamate | cytosol | - | hutI | -
N-Formimino-L-glutamate iminohydrolase | N-Formimino-L-glutamate + H2O <-> NH4+ + N-Formyl-L-glutamate | cytosol | - | PA5106 | -
N-Formimino-L-glutamate formiminohydrolase | N-Formimino-L-glutamate + H2O -> Formamide + L-Glutamate | cytosol | - | hutG or PA3175 | -
Formamide amidohydrolase | Formamide + H2O -> Formate + NH4+ | cytosol | - | amiE | -
Decanoyl-CoA:(acceptor) 2,3-oxidoreductase | FAD + Decanoyl-CoA -> FADH2 + trans-Dec-2-enoyl-CoA | cytosol | - | PA2552 or PA2550 or PA2815 | -
ATP:pyridoxal 5'-phosphotransferase | Pyridoxamine + ATP -> H+ + Pyridoxamine phosphate + ADP | cytosol | - | pdxY | -
PYAM5PO | Oxygen + Pyridoxamine phosphate + H2O -> H2O2 + NH4+ + Pyridoxal phosphate | cytosol | - | pdxH | -
Pyridoxamine-5'-phosphate:oxygen oxidoreductase (deaminating) | Oxygen + Pyridoxamine phosphate + H2O -> H2O2 + NH4+ + Pyridoxal phosphate | cytosol | - | pdxH | -
ATP:cob(I)alamin Co-beta-adenosyltransferase | ATP + Cob(I)alamin + H2O -> Pyrophosphate + Orthophosphate + Cobamide coenzyme | cytosol | - | cobO | -
Isocitrate glyoxylate-lyase | Isocitrate -> Succinate + Glyoxylate | cytosol | - | aceA | -
ATP:L-methione S-adenosyltransferase | ATP + H+ + H2O + Selenomethionine -> Pyrophosphate + Orthophosphate + Se-Adenosylselenomethionine | cytosol | - | metK | -
ATP pyrophosphate-lyase (cyclizing) | ATP -> Pyrophosphate + 3',5'-Cyclic AMP | cytosol | - | exoY or cyaB or cyaA | -
3alpha,7alpha,26-Trihydroxy-5beta-cholestane + NAD+ >=<3alpha,7alpha-Dihydroxy-5beta-cholestan-26-al + NADH | NAD+ + 3alpha,7alpha,26-Trihydroxy-5beta-cholestane -> H+ + 3alpha,7alpha-Dihydroxy-5beta-cholestan-26-al + NADH | cytosol | - | PA5312 or PA0219 or exaC or PA4022 or PA4073 or PA4189 or PA4899 or PA1027 | -
3alpha,7alpha-Dihydroxy-5beta-cholestan-26-al:NAD+ oxidoreductase | NAD+ + 3alpha,7alpha-Dihydroxy-5beta-cholestan-26-al + H2O -> 3alpha,7alpha-Dihydroxy-5beta-cholestanate + H+ + NADH | cytosol | - | PA5312 or PA0219 or exaC or PA4022 or PA4073 or PA4189 or PA4899 or PA1027 | -
Pyrophosphate phosphohydrolase | Pyrophosphate + H2O -> 2 Orthophosphate + H+ | cytosol | - | ppa | -
D-Glutamine amidohydrolase | D-Glutamine + H2O -> D-Glutamate + NH4+ | cytosol | - | ansB or PA1638 | -
2-Phosphoglycolate phosphohydrolase | 2-Phosphoglycolate + H2O -> Orthophosphate + Glycolate | cytosol | - | PA0608 or PA3172 | -
(S)-2-Hydroxy-acid:oxygen 2-oxidoreductase | Oxygen + Glycolate -> H2O2 + Glyoxylate | cytosol | - | glcD | -
Estrone 3-sulfate sulfohydrolase | Estrone 3-sulfate + H2O -> 2 H+ + Estrone + Sulfate | cytosol | - | atsA | -
ATP:sulfate adenylyltransferase | ATP + H+ + Sulfate -> Pyrophosphate + Adenylylsulfate | cytosol | - | cysD and cysN | -
ATP:adenylylsulfate 3'-phosphotransferase | Adenylylsulfate + ATP -> H+ + 3'-Phosphoadenylyl sulfate + ADP | cytosol | - | cysC or cysN | -
GTP cyclohydrolase I | H2O + GTP -> Formate + 2-Amino-4-hydroxy-6-(erythro-1,2,3-trihydroxypropyl)dihydropteridine triphosphate | cytosol | - | folE2 or folE1 | -
2-Amino-4-hydroxy-6-(erythro-1,2,3-trihydroxypropyl)dihydropteridine triphosphate lyase | 2-Amino-4-hydroxy-6-(erythro-1,2,3-trihydroxypropyl)dihydropteridine triphosphate -> Inorganic triphosphate + H+ + 6-Pyruvoyltetrahydropterin | cytosol | - | PA2666 | -
2-Amino-4-hydroxy-6-(erythro-1,2,3-trihydroxypropyl)dihydropteridine triphosphate + H2O >=<Dihydroneopterin phosphate + Pyrophosphate | 2-Amino-4-hydroxy-6-(erythro-1,2,3-trihydroxypropyl)dihydropteridine triphosphate + H2O -> Pyrophosphate + Dihydroneopterin phosphate + H+ | cytosol | - | phoA | -
Dihydroneopterin phosphate +H2O -< 2-Amino-4-hydroxy-6-(D-erythro-1,2,3-trihydroxypropyl)-7,8-dihydropteridine + Orthophosphate | Dihydroneopterin phosphate + H2O -> Orthophosphate + 2-Amino-4-hydroxy-6-(D-erythro-1,2,3-trihydroxypropyl)-7,8-dihydropteridine | cytosol | - | phoA | -
2-Amino-4-hydroxy-6-(D-erythro-1,2,3-trihydroxypropyl)-7,8-dihydropteridine glycolaldehyde-lyase | 2-Amino-4-hydroxy-6-(D-erythro-1,2,3-trihydroxypropyl)-7,8-dihydropteridine -> Glycolaldehyde + H+ + 2-Amino-4-hydroxy-6-hydroxymethyl-7,8-dihydropteridine | cytosol | - | folB | -
ATP:2-amino-4-hydroxy-6-hydroxymethyl-7,8-dihydropteridine6'-pyrophosphotransferase | ATP + 2-Amino-4-hydroxy-6-hydroxymethyl-7,8-dihydropteridine -> AMP + H+ + 2-Amino-7,8-dihydro-4-hydroxy-6-(diphosphooxymethyl)pteridine | cytosol | - | PA0583 or folK | -
NADH:nitrate oxidoreductase (R) | Nitrate + H+ + NADH -> NAD+ + Nitrite + H2O | cytosol | - | PA1779 | -
Ethanol + PQQ >=< PQQH2 + Acetaldehyde | Ethanol + PQQ -> Acetaldehyde + PQQH2 | cytosol | - | exaA | -
Cobamide coenzyme + GMP >=< Adenosine-GDP-cobinamide +alpha-Ribazole (R) | alpha-Ribazole + Adenosine-GDP-cobinamide -> GMP + Cobamide coenzyme + H+ | cytosol | - | cobV | -
ATP:carbamate phosphotransferase | ATP + Carbamate -> Carbamoyl phosphate + H+ + ADP | cytosol | - | arcC | -
Hydorogen-peroxide:hydrogen-peroxide oxidoreductase | H2O2 + Methanol -> Formaldehyde + 2 H2O | cytosol | - | katE or katA or PA3450 | -
Formaldehyde:NAD+ oxidoreductase | NAD+ + Formaldehyde + H2O -> Formate + 2 H+ + NADH | cytosol | - | fdhA | -
myo-Inositol 1-phosphate phosphahydrolase | 1L-myo-Inositol 1-phosphate + H2O -> Orthophosphate + myo-Inositol | cytosol | - | PA3818 | -
ATP:2-dehydro-3-deoxy-D-gluconate 6-phosphotransferase | ATP + 2-Dehydro-3-deoxy-D-gluconate -> H+ + 2-Dehydro-3-deoxy-6-phospho-D-gluconate + ADP | cytosol | - | PA2261 | -
NADPH quinone oxidoreductase | Ubiquinone-8 + H+ + NADPH -> Ubiquinol-8 + NADP+ | cytosol | - | PA4975 | -
Propanoyl-CoA + Orthophosphate >=< Propanoyl phosphate + CoA (R) | Propanoyl phosphate + CoA -> Propanoyl-CoA + Orthophosphate | cytosol | - | pta | -
2-Chloroethanol + PQQ >=< Chloroacetaldehyde + PQQH2 | 2-Chloroethanol + PQQ -> PQQH2 + Chloroacetaldehyde | cytosol | - | exaA | -
Chloroacetaldehyde:NAD+ oxidoreductase | NAD+ + Chloroacetaldehyde + H2O -> H+ + Chloroacetic acid + NADH | cytosol | - | PA5312 or PA0219 or exaC or PA4022 or PA4073 or PA4189 or PA4899 or PA1027 | -
5-Methylcytosine aminohydrolase | H+ + 5-Methylcytosine + H2O -> NH4+ + Thymine | cytosol | - | PA3480 or codA | -
carboxyphosphonoenolpyruvate phosphonomutase | 1-Carboxyvinyl carboxyphosphonate + H+ -> 3-(Hydrohydroxyphosphoryl)pyruvate + CO2 | cytosol | - | prpB | -
Vanillate:oxygen oxidoreductase (demethylating) | Oxygen + Vanillate + NADH -> NAD+ + 3,4-Dihydroxybenzoate + Formaldehyde + H2O | cytosol | - | vanA and vanB | -
Phosphoribosyl-ATP pyrophosphohydrolase | 3 H+ + Phosphoribosyl-ATP + H2O -> Pyrophosphate + Phosphoribosyl-AMP | cytosol | - | hisE | -
Phosphoribosyl-AMP 1,6-hydrolase | Phosphoribosyl-AMP + H2O -> 4 H+ + 5-(5-Phospho-D-ribosylaminoformimino)-1-(5-phosphoribosyl)-imidazole-4-carboxamide | cytosol | - | hisI | -
N-(5'-Phospho-D-ribosylformimino)-5-amino-1-(5''-phospho-D-ribosyl)-4-imidazolecarboxamide ketol-isomerase | 5-(5-Phospho-D-ribosylaminoformimino)-1-(5-phosphoribosyl)-imidazole-4-carboxamide -> N-(5'-Phospho-D-1'-ribulosylformimino)-5-amino-1-(5''-phospho-D-ribosyl)-4-imidazolecarboxamide | cytosol | - | hisA | -
N-Succinyl-LL-2,6-diaminoheptanedioate amidohydrolase | N-Succinyl-LL-2,6-diaminoheptanedioate + H2O -> Succinate + LL-2,6-Diaminoheptanedioate | cytosol | - | dapE | -
LL-2,6-Diaminoheptanedioate 2-epimerase | LL-2,6-Diaminoheptanedioate <-> meso-2,6-Diaminoheptanedioate | cytosol | - | dapF | -
meso-2,6-Diaminoheptanedioate carboxy-lyase | meso-2,6-Diaminoheptanedioate + H+ -> L-Lysine + CO2 | cytosol | - | lysA | -
L-Lysine racemase | L-Lysine <-> D-Lysine | cytosol | - | - | -
L-Lysine carboxy-lyase | L-Lysine + H+ -> Cadaverine + CO2 | cytosol | - | ldcA | -
Diamine oxidase | Cadaverine + Oxygen -> H2O2 + Piperideine + H+ + NH4+ | cytosol | - | - | -
delta-aminovalerate synthesis | Piperideine + 2 H2O -> 5-Aminopentanoate | cytosol | - | - | -
S-(2-Hydroxyacyl)glutathione hydrolase | (R)-S-Lactoylglutathione + H2O -> H+ + (R)-Lactate + Glutathione | cytosol | - | PA1813 | -
2-Hexaprenyl-3-methyl-6-methoxy-1,4-benzoquinone + Oxygen +NADPH >=<2-Hexaprenyl-3-methyl-5-hydroxy-6-methoxy-1,4-benzoquinone +NADP+ + H2O | 2-Hexaprenyl-3-methyl-6-methoxy-1,4-benzoquinone + Oxygen + H+ + NADPH -> 2-Hexaprenyl-3-methyl-5-hydroxy-6-methoxy-1,4-benzoquinone + NADP+ + H2O | cytosol | - | PA0655 | -
6-Hydroxyhexanoate:NADP+ oxidoreductase | 6-Hydroxyhexanoate + NADP+ -> H+ + Adipate semialdehyde + NADPH | cytosol | - | PA2275 | -
dTDP-6-deoxy-L-mannose:NADP+ 4-oxidoreductase (R) | GDP-4-dehydro-6-deoxy-L-mannose + H+ + NADPH -> GDP-6-deoxy-L-mannose + NADP+ | cytosol | - | rmlD | -
N-Acetyl-D-glucosamine-6-phosphate amidohydrolase | N-Acetyl-D-glucosamine 6-phosphate + H2O -> D-Glucosamine 6-phosphate + Acetate | cytosol | - | PA3758 | -
2'-Deoxyguanosine 5'-monophosphate phosphohydrolase | dGMP + H2O -> Orthophosphate + Deoxyguanosine | cytosol | - | surE | -
GTP pyrophosphate-lyase (cyclizing) | H+ + GTP -> Pyrophosphate + 3',5'-Cyclic GMP | cytosol | - | cyaA | -
GTP cyclohydrolase II (25drapp) | 3 H2O + GTP -> Formate + Pyrophosphate + 2,5-Diamino-6-hydroxy-4-(5'-phosphoribosylamino)-pyrimidine + 2 H+ | cytosol | - | ribB or ribA | -
DHPPDA2 | 2,5-Diamino-6-hydroxy-4-(5'-phosphoribosylamino)-pyrimidine + H+ + H2O -> 5-Amino-6-(5'-phosphoribosylamino)uracil + NH4+ | cytosol | - | ribD | -
5-Amino-6-(5-phosphoribitylamino)uracil:NADP+ 1'-oxidoreductase (R) | H+ + NADPH + 5-Amino-6-(5'-phosphoribosylamino)uracil -> 5-Amino-6-(5'-phosphoribitylamino)uracil + NADP+ | cytosol | - | ribD | -
PMDPHT | 5-Amino-6-(5'-phosphoribitylamino)uracil + H2O -> Orthophosphate + 4-(1-D-Ribitylamino)-5-amino-2,6-dihydroxypyrimidine | cytosol | - | aceK | -
iron (III) dicitrate transport via ABC system | ATP [cytosol] + Fe3+ [extra_organism] + 2 Citrate [extra_organism] + H2O [cytosol] -> 2 Citrate [cytosol] + Orthophosphate [cytosol] + Fe3+ [cytosol] + H+ [cytosol] + ADP [cytosol] | several | - | fecA | -
L-O-Phosphoserine phosphohydrolase | H2O + O-Phospho-L-serine -> L-Serine + Orthophosphate | cytosol | - | PA4960 | -
ATP:D-tagatose-6-phosphate 1-phosphotransferase | ATP + D-Tagatose 6-phosphate -> D-Tagatose 1,6-bisphosphate + H+ + ADP | cytosol | - | fruK | -
Cytidine-5'-monophosphate phosphohydrolase | CMP + H2O -> Orthophosphate + Cytidine | cytosol | - | surE | -
malonate decarboxylase | Malonate + H+ -> Acetate + CO2 | cytosol | - | mdcA or mdcC or mdcD or mdcE | -
quinone oxidoreductase | Ubiquinone-8 + NADPH -> NADP+ + semiquinone-8 | cytosol | - | qor | -
4-Trimethylammoniobutanal:NAD+ oxidoreductase | NAD+ + 4-Trimethylammoniobutanal + H2O -> H+ + 4-Trimethylammoniobutanoate + NADH | cytosol | - | PA5312 or PA0219 or exaC or PA4022 or PA4073 or PA4189 or PA4899 or PA1027 | -
Benzoate + NADH + H+ + Oxygen >=<1,6-Dihydroxy-cis-2,4-cyclohexadiene-1-carboxylic acid + NAD+ | Oxygen + 2 H+ + Benzoate + NADH -> NAD+ + 1,6-Dihydroxy-cis-2,4-cyclohexadiene-1-carboxylic acid | cytosol | - | xylY or xylZ or xylX | -
cis-1,2-Dihydroxycyclohexa-3,5-diene-1-carboxylate:NAD+oxidoreductase | NAD+ + 1,6-Dihydroxy-cis-2,4-cyclohexadiene-1-carboxylic acid -> H+ + Catechol + NADH + CO2 | cytosol | - | xylL | -
Catechol:oxygen 1,2-oxidoreductase(decyclizing) | Oxygen + Catechol -> cis,cis-Muconate | cytosol | - | catA | -
Methanol + PQQ >=< PQQH2 + Formaldehyde | Methanol + PQQ -> Formaldehyde + PQQH2 | cytosol | - | exaA | -
(S)-3-Hydroxy-3-methylglutaryl-CoA acetoacetate-lyase | (S)-3-Hydroxy-3-methylglutaryl-CoA -> Acetoacetate + Acetyl-CoA | cytosol | - | liuE | -
beta-D-Glucosyl-2-coumarinate glucohydrolase | cis-beta-D-Glucosyl-2-hydroxycinnamate + H2O -> cis-2-Hydroxy cinnamate + D-Glucose | cytosol | - | bglX | -
quinoprotein glucose dehydrogenase | Ubiquinone-8 + D-Glucose -> 1,5-Gluconolactone + Ubiquinol-8 | cytosol | - | gcd | -
ATP:D-glucose 6-phosphotransferase | ATP + D-Glucose -> D-Glucose 6-phosphate + H+ + ADP | cytosol | - | glk | -
D-Glucose-6-phosphate:NADP+ 1-oxoreductase | D-Glucose 6-phosphate + NADP+ <-> H+ + NADPH + D-Glucono-1,5-lactone 6-phosphate | cytosol | - | PA5439 or zwf | -
6-Phospho-D-glucono-1,5-lactone lactonohydrolase | D-Glucono-1,5-lactone 6-phosphate + H2O -> H+ + 6-Phospho-D-gluconate | cytosol | - | pgl | -
phosphoglucomutase | D-Glucose 1-phosphate <-> D-Glucose 6-phosphate | cytosol | - | algC | -
Indole-3-acetaldehyde:NAD+ oxidoreductase | NAD+ + Indole-3-acetaldehyde + H2O -> H+ + NADH + Indole-3-acetate | cytosol | - | PA5312 or PA0219 or exaC or PA4022 or PA4073 or PA4189 or PA4899 or PA1027 | -
fructose-1-phosphate kinase | D-Fructose 1-phosphate + ATP -> D-Fructose 1,6-bisphosphate + H+ + ADP | cytosol | - | fruK | -
D-Fructose-1,6-bisphosphate 1-phosphohydrolase | D-Fructose 1,6-bisphosphate + H2O -> Orthophosphate + D-Fructose 6-phosphate | cytosol | - | fbp | -
Octanoyl-CoA:oxygen 2-oxidoreductase | Octanoyl-CoA + FAD -> FADH2 + trans-Oct-2-enoyl-CoA | cytosol | - | PA2552 or PA2550 or PA2815 | -
ATP:D-xylulose 5-phosphotransferase | ATP + D-Xylulose -> D-Xylulose 5-phosphate + H+ + ADP | cytosol | - | mtlY | -
Uroporphyrinogen I carboxy-lyase | Uroporphyrinogen I -> Coproporphyrinogen I + 4 CO2 | cytosol | - | hemE | -
Lauroyl-CoA:(acceptor) 2,3-oxidoreductase | Lauroyl-CoA + FAD -> FADH2 + 2-trans-Dodecenoyl-CoA | cytosol | - | PA2552 or PA2550 or PA2815 | -
sn-Glycero-3-phosphoethanolamine glycerophosphohydrolase | H2O + sn-Glycero-3-phosphoethanolamine -> H+ + Ethanolamine + sn-Glycerol 3-phosphate | cytosol | - | PA2990 | -
Ethanolamine ammonia-lyase | Ethanolamine -> Acetaldehyde + NH4+ | cytosol | - | PA4025 or eutB | -
myo-Inositol 4-phosphate phosphahydrolase | myo-Inositol 4-phosphate + H2O -> Orthophosphate + 2 H+ + myo-Inositol | cytosol | - | PA3818 | -
Sarcosine:oxygen oxidoreductase (demethylating) | Sarcosine + Oxygen + H2O -> H2O2 + Formaldehyde + Glycine | cytosol | - | soxB or soxG or soxD or soxA | -
ADPribose ribophosphohydrolase | ADPribose + H2O -> AMP + 2 H+ + D-Ribose 5-phosphate | cytosol | - | aspP | -
ATP:NAD+ 2'-phosphotransferase | NAD+ + ATP -> H+ + ADP + NADP+ | cytosol | - | PA3088 | -
N-(5-Phospho-beta-D-ribosyl)anthranilate ketol-isomerase | N-(5-Phospho-D-ribosyl)anthranilate -> 1-(2-Carboxyphenylamino)-1'-deoxy-D-ribulose 5'-phosphate | cytosol | - | trpF | -
1-(2-Carboxyphenylamino)-1-deoxy-D-ribulose-5-phosphatecarboxy-lyase(cyclizing) | 1-(2-Carboxyphenylamino)-1'-deoxy-D-ribulose 5'-phosphate + H+ -> Indoleglycerol phosphate + CO2 + H2O | cytosol | - | trpC | -
2-Propyn-1-al + PQQH2 >=< 2-Propyn-1-ol + PQQ (R) | 2-Propyn-1-ol + PQQ -> 2-Propyn-1-al + PQQH2 | cytosol | - | exaA | -
2-Propyn-1-al:NAD+ oxidoreductase | 2-Propyn-1-al + NAD+ + H2O -> H+ + Propynoate + NADH | cytosol | - | PA5312 or PA0219 or exaC or PA4022 or PA4073 or PA4189 or PA4899 or PA1027 | -
L-Cystine Lysteine-lyase (deaminating) | L-Cystine + H2O -> Thiocysteine + Pyruvate + NH4+ | cytosol | - | PA0400 | -
Cob(I)yrinate a,c diamide + ATP >=<Adenosyl cobyrinate a,c diamide + Pyrophosphate + Orthophosphate | Cob(I)yrinate a,c diamide + ATP + H2O -> Pyrophosphate + Orthophosphate + Adenosyl cobyrinate a,c diamide | cytosol | - | cobO | -
Orotidine-5'-phosphate carboxy-lyase | H+ + Orotidine 5'-phosphate -> CO2 + UMP | cytosol | - | pyrF | -
ATP:D-Gluconate 6-phosphotransferase | ATP + D-Gluconic acid -> H+ + ADP + 6-Phospho-D-gluconate | cytosol | - | PA2321 | -
Hydorogen-peroxide:hydrogen-peroxide oxidoreductase | 2 H2O2 -> Oxygen + 2 H2O | cytosol | - | katB or katE or katA | -
O-Phospho-4-hydroxy-L-threonine phospho-lyase (adding water) | O-Phospho-4-hydroxy-L-threonine + H2O -> Orthophosphate + 4-Hydroxy-L-threonine | cytosol | - | thrC | -
Cyanide sulfurtransferase | Thiosulfate + Cyanide -> Sulfite + Thiocyanate + H+ | cytosol | - | rhdA or PA0589 | -
1D-myo-Inositol 3-phosphate phosphahydrolase | 1D-myo-Inositol 3-phosphate + H2O -> Orthophosphate + 2 H+ + myo-Inositol | cytosol | - | PA3818 | -
Adenosine 5'-monophosphate phosphohydrolase | AMP + H2O -> Orthophosphate + Adenosine | cytosol | - | surE | -
Aldehyde:NAD+ oxidoreductase | Perillyl aldehyde + NAD+ + H2O -> Perillic acid + H+ + NADH | cytosol | - | PA5312 or PA0219 or exaC or PA4022 or PA4073 or PA4189 or PA4899 or PA1027 | -
4-(phosphonooxy)threonine:NAD oxidoreductase | NAD+ + O-Phospho-4-hydroxy-L-threonine + H+ -> 3-Amino-2-oxopropyl phosphate + NADH + CO2 | cytosol | - | pdxA | -
N-Acetylmuramoyl-Ala amidohydrolase | N-Acetylmuramoyl-Ala + H2O -> N-Acetyl-D-muramoate + L-Alanine | cytosol | - | amiB or amiA | -
Benzoylformate carboxy-lyase | alpha-Oxo-benzeneacetic acid -> Benzaldehyde + CO2 | cytosol | - | mdlC | -
ATP:pyridoxal 5'-phosphotransferase | ATP + Pyridoxine -> H+ + Pyridoxine phosphate + ADP | cytosol | - | pdxY | -
Imidazole acetaldehyde:NAD+ oxidoreductase | NAD+ + Imidazole-4-acetaldehyde + H2O -> H+ + Imidazole-4-acetate + NADH | cytosol | - | PA5312 or PA0219 or exaC or PA4022 or PA4073 or PA4189 or PA4899 or PA1027 | -
undecaprenol kinase | Undecaprenol + ATP -> H+ + Undecaprenyl phosphate + ADP | cytosol | - | bacA | -
Selenocystathionine Lysteine-lyase (deaminating) | Selenocystathionine + H2O -> 2-Oxobutanoate + NH4+ + Selenocysteine | cytosol | - | PA0400 | -
(S)-Dihydroorotate:oxygen oxidoreductase | (S)-Dihydroorotate + Oxygen -> H2O2 + Orotate | cytosol | - | pyrD | -
D-Glucuronolactone:NAD+ oxidoreductase | NAD+ + D-Glucuronolactone + 2 H2O -> D-Glucarate + 3 H+ + NADH | cytosol | - | PA5312 or PA0219 or exaC or PA4022 or PA4073 or PA4189 or PA4899 or PA1027 | -
acetylornithine deacetylation | N2-Acetyl-L-ornithine + H2O -> Acetate + L-Ornithine | cytosol | - | argE or PA5390 | -
AMP phosphoribohydrolase | AMP + H2O -> Adenine + D-Ribose 5-phosphate | cytosol | - | amn | -
(R)-2,3-Dihydroxy-3-methylbutanoate hydro-lyase | (R)-2,3-Dihydroxy-3-methylbutanoate -> 3-Methyl-2-oxobutanoate + H2O | cytosol | - | ilvD | -
Maltose alpha-D-glucosylmutase | Maltose -> alpha,alpha-Trehalose | cytosol | - | PA2152 | -
alpha,alpha-Trehalose glucohydrolase | alpha,alpha-Trehalose + H2O -> 2 D-Glucose | cytosol | - | treA | -
Gluconolactonase | 1,5-Gluconolactone + H2O -> D-Gluconic acid + H+ | extra_organism | - | - | -
5-Hydroxyindoleacetaldehyde:NAD+ oxidoreductase | NAD+ + 5-Hydroxyindoleacetaldehyde + H2O -> 5-Hydroxyindoleacetate + H+ + NADH | cytosol | - | PA5312 or PA0219 or exaC or PA4022 or PA4073 or PA4189 or PA4899 or PA1027 | -
trans-4-Hydroxy-L-proline:NAD+ oxidoreductase | trans-4-Hydroxy-L-proline + FAD -> FADH2 + L-1-Pyrroline-3-hydroxy-5-carboxylate | cytosol | - | putA | -
L-1-Pyrroline-3-hydroxy-5-carboxylate:NAD+ oxidoreductase | NAD+ + L-1-Pyrroline-3-hydroxy-5-carboxylate + 2 H2O -> L-erythro-4-Hydroxyglutamate + H+ + NADH | cytosol | - | putA | -
L-erythro-4-Hydroxyglutamate:NAD+ oxidoreductase | L-erythro-4-Hydroxyglutamate + H+ + NADH -> NAD+ + L-4-Hydroxyglutamate semialdehyde + H2O | cytosol | - | putA | -
SERD_D | D-Serine -> Pyruvate + NH4+ | cytosol | - | dsdA | -
beta-D-Glucoside glucohydrolase | Cellobiose + H2O -> 2 beta-D-Glucose | cytosol | - | bglX | -
Nicotinamide ribonucleotide phosphohydrolase | Nicotinamide D-ribonucleotide + H2O -> Orthophosphate + N-Ribosylnicotinamide | cytosol | - | surE | -
N-Ribosylnicotinamide ribohydrolase | N-Ribosylnicotinamide + H2O -> D-Ribose + Nicotinamide + H+ | cytosol | - | nuh | -
2'-Deoxycytidine 5'-monophosphate phosphohydrolase | dCMP + H2O -> Orthophosphate + Deoxycytidine | cytosol | - | surE | -
ACPS1 | apoprotein + CoA -> Adenosine 3',5'-bisphosphate + acyl carrier protein + H+ | cytosol | - | pcpS | -
ATP:GTP 3'-pyrophosphotransferase | ATP + GTP -> AMP + H+ + Guanosine 3'-diphosphate 5'-triphosphate | cytosol | - | relA | -
Guanosine 3'-diphosphate 5'-triphosphate 5'-phosphohydrolase | Guanosine 3'-diphosphate 5'-triphosphate + H2O <-> Guanosine 3',5'-bis(diphosphate) + Orthophosphate + H+ | cytosol | - | ppx | -
Guanosine-3',5'-bis(diphosphate) 3'-pyrophosphohydrolase | Guanosine 3',5'-bis(diphosphate) + H2O <-> Pyrophosphate + GDP | cytosol | - | spoT | -
L-Glutamate 5-semialdehyde >=< (S)-1-Pyrroline-5-carboxylate + H2O | L-Glutamate 5-semialdehyde <-> (S)-1-Pyrroline-5-carboxylate + H+ + H2O | cytosol | - | - | -
L-Proline:NADP+ 5-oxidoreductase (R) | (S)-1-Pyrroline-5-carboxylate + 2 H+ + NADPH -> L-Proline + NADP+ | cytosol | - | proC | -
Proline dehydrogenase | L-Proline + FAD + H2O -> FADH2 + L-Glutamate 5-semialdehyde | cytosol | - | putA | -
L-Glutamate 5-semialdehyde:NAD+ oxidoreductase | NAD+ + L-Glutamate 5-semialdehyde + H2O -> 2 H+ + L-Glutamate + NADH | cytosol | - | putA | -
glycogen phosphorylase | Glycogen + Orthophosphate -> D-Glucose 1-phosphate | cytosol | - | glgP | -
ATP:alpha-D-glucose-1-phosphate adenyltransferase | ATP + H+ + D-Glucose 1-phosphate -> Pyrophosphate + ADPglucose | cytosol | - | - | -
glycogen synthase (ADPGlc) | ADPglucose -> Glycogen + H+ + ADP | cytosol | - | PA2165 | -